Reactions with no subsystem in Salmonella enterica subsp. enterica serovar Javiana str. CFSAN001992 (part 6 of 6)
Subsystem of Path2Models BMID000000142227, a genome-scale metabolic model of Salmonella enterica subsp. enterica serovar Javiana str. CFSAN001992. It holds 888 reactions and 583 genes.

- 4 H2O + 2 a peptidoglycan dimer (mycobacteria) <=> H(+) + a peptidoglycan with D,D cross-links (mycobacteria) + 4 D-alanine zwitterion + ω, mono-trans,octa-cis-decaprenyl diphosphate in the intracellular. MNXR21182_i, no gene assigned.
- H(+) + ω, mono-trans,octa-cis-decaprenyl diphosphate + a peptidoglycan dimer (mycobacteria) <=> 2 N-acetylglucosamine--N-acetylmuramyl-(pentapeptide) pyrophosphoryl-decaprenol in the intracellular. MNXR21372_i (EC 2.4.1.-), no gene assigned.
- 4 H2O + 2 a peptidoglycan dimer (mycobacteria) <=> H(+) + a peptidoglycan with L,D cross-links (mycobacteria) + 4 D-alanine zwitterion + ω, mono-trans,octa-cis-decaprenyl diphosphate in the intracellular. MNXR21181_i, no gene assigned.
- H2O + L-alanyl-gamma-D-glutamyl-meso-diaminopimelate-D-alanine <=> L-alanyl-gamma-D-glutamyl-meso-diaminopimelate + D-alanine zwitterion in the intracellular. MNXR26737_i (EC 3.4.17.13), encoded by MetaCyc_GH9O_1417_MONOMER.
- L-alanyl-D-glutamate + meso-2,6-diaminopimelic acid dizwitterion <=> L-alanyl-gamma-D-glutamyl-meso-diaminopimelate + H2O in the intracellular. MNXR26670_i, encoded by MetaCyc_GH9O_1576_MONOMER.
- H(+) + a peptidoglycan dimer (meso-diaminopimelate containing) + Undecaprenyl diphosphate <=> 2 N-acetylmuramoyl-L-alanyl-D-glutamyl-meso-2,6-diaminopimelyl-D-alanyl-D-alanine-diphosphoundecaprenyl-N-acetylglucosamine in the intracellular. MNXR63920_i (EC 2.4.1.129), encoded by MetaCyc_GH9O_4134_MONOMER.
- undecaprenyldiphosphonato-N-acetyl-(N-acetylglucosaminyl)muramoyl-L-alanyl-gamma-D-glutamyl-L-lysyl-D-alanyl-D-alanine + peptidoglycan <=> peptidoglycan + Undecaprenyl diphosphate in the intracellular. MNXR61525_i (EC 2.4.1.129), encoded by MetaCyc_GH9O_4335_MONOMER.
- H(+) + CoA + N(2)-(3-carboxylatopropionyl)-L-arginine(1-) <=> L-argininium(1+) + succinyl-CoA in the intracellular. MNXR61879_i (EC 2.3.1.109), encoded by MetaCyc_GH9O_2036_MONOMER.
- H(+) + CoA + succinate(2-) + GTP <=> GDP(2-) + phosphate + succinyl-CoA in the intracellular. MNXR64188_i (EC 6.2.1.4), encoded by MetaCyc_GH9O_2790_MONOMER or MetaCyc_GH9O_2791_MONOMER.
- CoA + O-succinyl-L-homoserinate(1-) <=> L-homoserine zwitterion + succinyl-CoA in the intracellular. MNXR61980_i (EC 2.3.1.46), encoded by MetaCyc_GH9O_5164_MONOMER.
- H(+) + N(2)-succinyl-L-ornithinate(1-) + CoA <=> L-ornithinium(1+) + succinyl-CoA in the intracellular. MNXR63343_i (EC 2.3.1.109), encoded by MetaCyc_GH9O_2036_MONOMER.
- H2O + (S)-2,3,4,5-tetrahydrodipicolinate(2-) + succinyl-CoA <=> CoA + L-2-succinylamino-6-oxoheptanedioate(3-) in the intracellular. MNXR64196_i (EC 2.3.1.117), encoded by MetaCyc_GH9O_271_MONOMER.
- H(+) + guanosine 3',5'-bis(diphosphate) + AMP <=> ATP + GDP(2-) in the intracellular. MNXR55552_i (EC 2.7.6.5), encoded by MetaCyc_GH9O_3668_MONOMER or MetaCyc_GH9O_4632_MONOMER.
- H2O + dGDP + an oxidized NrdH glutaredoxin-like protein <=> GDP(2-) + a reduced NrdH glutaredoxin-like protein in the intracellular. MNXR63988_i (EC 1.17.4.-), no gene assigned.
- H2O + dADP + an oxidized NrdH glutaredoxin-like protein <=> ADP + a reduced NrdH glutaredoxin-like protein in the intracellular. MNXR63987_i (EC 1.17.4.-), no gene assigned.
- CDP + an oxidized NrdH glutaredoxin-like protein <=> H2O + dCDP + a reduced NrdH glutaredoxin-like protein in the intracellular. MNXR62119_i (EC 1.17.4.-), no gene assigned.
- UDP + a reduced NrdH glutaredoxin-like protein <=> H2O + dUDP + an oxidized NrdH glutaredoxin-like protein in the intracellular. MNXR63986_i (EC 1.17.4.-), no gene assigned.
- H(+) + CoA + itaconate(2-) + GTP <=> itaconyl-CoA(5-) + GDP(2-) + phosphate in the intracellular. Itaconate:CoA ligase (GDP-forming) (EC 6.2.1.4), encoded by MetaCyc_GH9O_2790_MONOMER or MetaCyc_GH9O_2791_MONOMER.
- 2 a biotinylated [BCCP monomer] <=> a biotinylated [BCCP dimer] in the intracellular. MNXR22800_i, no gene assigned.
- adenine + 2'-(5''-triphosphoribosyl)-3'-dephospho-CoA <=> ATP + 3'-dephospho-CoA(2-) in the intracellular. ATP:3'-dephospho-CoA 5-triphosphoribosyltransferase (EC 2.7.8.25), encoded by MetaCyc_GH9O_2934_MONOMER.
- uracil + an AP(apurinic or apyrimidinic) site created by glycosylic bond cleavage <=> a DNA with uracil in the intracellular. MNXR24137_i (EC 3.2.2.27), encoded by MetaCyc_GH9O_327_MONOMER.
- a [lipoyl-carrier protein] N6-lipoyl-L-lysine + glycine cleavage system lipoyl carrier <=> a [glycine-cleavage complex H protein] N6-lipoyl-L-lysine + lipoylprotein in the intracellular. MNXR62752_i (EC 2.3.1.200), no gene assigned.
- keto-D-fructuronate <=> D-glucuronate in the intracellular. MNXR61965_i (EC 5.3.1.12), encoded by MetaCyc_GH9O_3907_MONOMER.
- (5-hydroxyindol-3-yl)acetaldehyde + L-cysteine zwitterion <=> 5-hydroxyindole thiazolidine carboxylate + H2O in the intracellular. MNXR21031_i, no gene assigned.
- O-phosphonato-L-homoserine(2-) + L-cysteine zwitterion <=> L-cystathionine dizwitterion + phosphate in the intracellular. MNXR20243_i (EC 2.5.1.-), encoded by MetaCyc_GH9O_5071_MONOMER.
- H(+) + ascorbate + L-dehydroascorbate <=> 2 Ascorbate radical in the intracellular. MNXR57496_i (EC 1.11.1.11), no gene assigned.
- 2 H2O + 2 Ascorbate radical <=> 2 H(+) + 2 ascorbate + hydrogen peroxide in the intracellular. MNXR56782_i (EC 1.11.1.11), no gene assigned.
- H(+) + 2 ascorbate + hydrogen peroxide <=> ascorbate + 2 H2O + L-dehydroascorbate in the intracellular. MNXR22154_i (EC 1.11.1.11), no gene assigned.
- H(+) + H2O + L-dehydroascorbate <=> dehydroascorbate (bicyclic form) in the intracellular. MNXR22392_i, no gene assigned.
- 3 H(+) + cyclic-2,3-O-oxalyl-L-threonate <=> dehydroascorbate (bicyclic form) in the intracellular. MNXR22397_i, no gene assigned.
- 3 H(+) + L-threonate + oxalate(2-) <=> hydrogen peroxide + dehydroascorbate (bicyclic form) in the intracellular. MNXR22393_i, no gene assigned.
- H(+) + 2,3-diketogulonate <=> dehydroascorbate (bicyclic form) in the intracellular. MNXR22391_i, no gene assigned.
- isocitrate(3-) <=> citrate in the intracellular. citrate hydroxymutase (EC 4.2.1.3), encoded by CFSAN001992_02925 or CFSAN001992_10200.
- (2S)-2-isopropylmalate(2-) <=> (2R,3S)-3-isopropylmalate(2-) in the intracellular. 3-isopropylmalate dehydratase (EC 4.2.1.33), encoded by CFSAN001992_10450 or CFSAN001992_10455 or MetaCyc_GH9O_139_MONOMER or MetaCyc_GH9O_140_MONOMER or MetaCyc_GH9O_3264_MONOMER.
- H(+) + ADP + an N-acyl-D-mannosamine 6-phosphate <=> ATP + an N-acyl-D-mannosamine in the intracellular. MNXR20574_i (EC 2.7.1.60), encoded by MetaCyc_GH9O_4150_MONOMER.
- a 3'-terminal unsaturated sugar + a 5'-phosphopolynucleotide <=> a DNA containing abasic site in the intracellular. MNXR20028_i (EC 4.2.99.18), encoded by MetaCyc_GH9O_1864_MONOMER.
- a DNA containing pyrimidine dimer + H2O <=> a DNA containing abasic site in the intracellular. MNXR61737_i (EC 3.2.2.17), encoded by MetaCyc_GH9O_5147_MONOMER.
- a C terminal 32 aminoacid peptide + a large subunit of hydrogenase 3 <=> a precursor of large subunit of hydrogenase 3 + H2O in the intracellular. MNXR63865_i (EC 3.4.23.51), encoded by MetaCyc_GH9O_3530_MONOMER.
- an AP(apurinic or apyrimidinic) site created by glycosylic bond cleavage <=> AP site removed from DNA in the intracellular. MNXR19648_i (EC 3.1.21.2), encoded by MetaCyc_GH9O_803_MONOMER.
- cyclobutadipyrimidine <=> DNA-Adjacent-Pyrimidines in the intracellular. MNXR61929_i (EC 4.1.99.3), encoded by MetaCyc_GH9O_2822_MONOMER.
- H2O + 1D-myo-inositol 6-phosphate(2-) <=> myo-inositol + phosphate in the intracellular. MNXR58022_i (EC 3.1.3.25), encoded by MetaCyc_GH9O_2429_MONOMER.
- myo-inositol + phosphate <=> 1D-myo-inositol (5)-monophosphate + H2O in the intracellular. MNXR62244_i (EC 3.1.3.25), encoded by MetaCyc_GH9O_2429_MONOMER.
- H2O + myo-inositol monophosphate <=> myo-inositol + phosphate in the intracellular. MNXR37344_i (EC 3.1.3.25), encoded by MetaCyc_GH9O_2429_MONOMER.
- H2O + 1D-myo-inositol (2) monophosphate <=> myo-inositol + phosphate in the intracellular. MNXR63326_i, no gene assigned.
- a DNA segment <=> a DNA segment in reverse orientation in the intracellular. MNXR24194_i (EC 5.99.1.-), encoded by MetaCyc_GH9O_3509_MONOMER.
- an AP(apurinic or apyrimidinic) site created by glycosylic bond cleavage <=> a damaged DNA (purine or pyrimidine) in the intracellular. MNXR24139_i (EC 3.2.2.23), encoded by MetaCyc_GH9O_4614_MONOMER.
- D-arabinose 5-phosphate <=> D-ribulose 5-phosphate(2-) in the intracellular. D-arabinose-5-phosphate aldose-ketose-isomerase (EC 5.3.1.13), encoded by MetaCyc_GH9O_3520_MONOMER or MetaCyc_GH9O_4123_MONOMER.
- H(+) + D-ribulose 5-phosphate(2-) + ADP <=> ATP + D-ribulose in the intracellular. MNXR4586_i (EC 2.7.1.16, 2.7.1.47), no gene assigned.
- D-lyxose <=> D-ribulose in the intracellular. MNXR61924_i (EC 5.3.1.3), encoded by MetaCyc_GH9O_3695_MONOMER.
- H(+) + H2O + guanidine + (S)-1-pyrroline-5-carboxylate <=> H(+) + N(omega)-hydroxyarginine in the intracellular. MNXR9565_i (EC 1.14.11.34), no gene assigned.
- H(+) + L-xylulose 5-phosphate(2-) + ADP <=> L(or D)-ribulose + ATP in the intracellular. MNXR62122_i (EC 2.7.1.16), encoded by MetaCyc_GH9O_129_MONOMER.
- H(+) + ADP + L-ribulose 5-phosphate(2-) <=> ATP + L-ribulose in the intracellular. MNXR5448_i (EC 2.7.1.16), no gene assigned.
- L-ribulose <=> L-arabinopyranose in the intracellular. MNXR5440_i (EC 5.3.1.4), encoded by MetaCyc_GH9O_128_MONOMER.
- a peptidoglycan polymer <=> a peptidoglycan polymer with GlcNAc end + a peptidoglycan polymer with 1,6-anhydromuropeptide end in the intracellular. MNXR24217_i (EC 3.2.1.-), encoded by MetaCyc_GH9O_3346_MONOMER or MetaCyc_GH9O_3511_MONOMER or MetaCyc_GH9O_3710_MONOMER or MetaCyc_GH9O_5749_MONOMER.
- a protein with correct disulfide bonds <=> a protein with incorrect disulfide bonds in the intracellular. MNXR20038_i (EC 5.3.4.1), encoded by MetaCyc_GH9O_2948_MONOMER or MetaCyc_GH9O_4946_MONOMER.
- H(+) + serine zwitterion + phosphate <=> H(+) + O-phosphonatooxyserine(2-) + H2O in the intracellular. MNXR56429_i (EC 3.1.3.3), encoded by MetaCyc_GH9O_5745_MONOMER.
- H2O + crotonobetainyl-CoA <=> L-carnitinyl-CoA in the intracellular. MNXR61895_i (EC 4.2.1.-), encoded by MetaCyc_GH9O_85_MONOMER.
- H(+) + H2O + N-methylmyosmine <=> H(+) + pseudooxynicotine in the intracellular. MNXR62778_i, no gene assigned.
- a tRNA pseudouridine38-40 <=> a tRNA uridine38-40 in the intracellular. MNXR48354_i (EC 5.4.99.12), encoded by MetaCyc_GH9O_120_MONOMER or MetaCyc_GH9O_600_MONOMER or MetaCyc_GH9O_3633_MONOMER or MetaCyc_GH9O_3677_MONOMER or MetaCyc_GH9O_4086_MONOMER.
- a DNA containing 6-O-methylguanine + peptidyl-cysteine <=> DNA (without 6-O-methylguanine) + a protein-S-methyl-L-cysteine in the intracellular. MNXR61487_i (EC 2.1.1.63), encoded by MetaCyc_GH9O_1600_MONOMER.
- H2O + benzyl benzoate <=> H(+) + benzoate + benzyl alcohol in the intracellular. MNXR21353_i, no gene assigned.
- H2O + benzoyl-CoA <=> H(+) + CoA + benzoate in the intracellular. MNXR9766_i (EC 3.1.2.23), no gene assigned.
- CoA + benzyl benzoate <=> benzoyl-CoA + benzyl alcohol in the intracellular. benzoyl-CoA:benzyl alcohol O-benzoyltransferase (EC 2.3.1.196), no gene assigned.
- beta-D-galactose <=> alpha-D-galactose in the intracellular. MNXR8754_i (EC 5.1.3.3, 5.1.3.-), encoded by MetaCyc_GH9O_2745_MONOMER.
- H(+) + alpha-D-galactose 1-phosphate(2-) + ADP <=> ATP + alpha-D-galactose in the intracellular. MNXR20373_i (EC 2.7.1.6), encoded by MetaCyc_GH9O_2744_MONOMER.
- stachyose + H2O <=> alpha-D-galactose + raffinose in the intracellular. MNXR21524_i (EC 3.2.1.22), encoded by MetaCyc_GH9O_5289_MONOMER.
- A + alpha-D-galactose <=> H2O + alpha-D-galactoside in the intracellular. MNXR62547_i (EC 3.2.1.22), encoded by MetaCyc_GH9O_5289_MONOMER.
- H2O + beta-melibiose <=> beta-D-glucose + alpha-D-galactose in the intracellular. MNXR20123_i (EC 3.2.1.22), encoded by MetaCyc_GH9O_5289_MONOMER.
- H2O + alpha,alpha-trehalose 6-phosphate(2-) <=> beta-D-glucose + beta-D-glucose 6-phosphate(2-) in the intracellular. MNXR24841_i (EC 3.2.1.93), encoded by MetaCyc_GH9O_5594_MONOMER.
- beta-D-glucose + alpha-D-xylose <=> isoprimeverose + H2O in the intracellular. MNXR22119_i (EC 3.2.1.177), encoded by MetaCyc_GH9O_4640_MONOMER.
- H2O + raffinose <=> sucrose + alpha-D-galactose in the intracellular. MNXR6513_i (EC 3.2.1.-, 3.2.1.22), encoded by MetaCyc_GH9O_5289_MONOMER.
- H2O + sugar phosphate <=> sucrose + phosphate in the intracellular. Sugar-phosphate phosphohydrolase (EC 3.1.3.23), encoded by MetaCyc_GH9O_4759_MONOMER or MetaCyc_GH9O_4905_MONOMER.
- 2 H(+) + (E)-cinnamoyl-CoA(4-) <=> 3-phenylpropionyl-CoA in the intracellular. MNXR62091_i, no gene assigned.
- sedoheptulose 7-phosphate(2-) <=> D-glycero-D-manno-heptose 7-phosphate in the intracellular. D-glycero-beta-D-manno-heptose-7-phosphate aldose-ketose-isomerase (EC 5.3.1.28), encoded by MetaCyc_GH9O_3285_MONOMER.
- H(+) + D-glycero-beta-D-manno-heptose 1,7-bisphosphate + ADP <=> D-glycero-D-manno-heptose 7-phosphate + ATP in the intracellular. MNXR58824_i (EC 2.7.1.167), encoded by MetaCyc_GH9O_3985_MONOMER.
- single-stranded DNA <=> a short RNA Segment in the intracellular. MNXR63873_i (EC 2.7.7.-), encoded by MetaCyc_GH9O_3996_MONOMER.
- ATP + cob(I)yrinate a,c-diamide <=> adenosylcob(III)yrinate a,c-diamide + triphosphate(4-) in the intracellular. MNXR62102_i (EC 2.5.1.17), encoded by MetaCyc_GH9O_1523_MONOMER.
- double-stranded DNA <=> a 5' phosphodinucleotide + a 5'-phosphooligonucleotide in the intracellular. MNXR61645_i (EC 3.1.21.1), encoded by MetaCyc_GH9O_4922_MONOMER.
- double-stranded DNA <=> a 5'-phosphooligonucleotide in the intracellular. MNXR63859_i (EC 3.1.11.5), encoded by MetaCyc_GH9O_3715_MONOMER or MetaCyc_GH9O_3716_MONOMER or MetaCyc_GH9O_3718_MONOMER.
- H2O + adenosine 3',5'-bisphosphate <=> AMP + phosphate in the intracellular. Adenosine 3',5'-bisphosphate 3'-phosphohydrolase (EC 3.1.3.7), encoded by MetaCyc_GH9O_5532_MONOMER.
- peptidylproline (ω = 180) <=> peptidylproline (ω = 0) in the intracellular. MNXR49336_i (EC 5.2.1.8), encoded by MetaCyc_GH9O_116_MONOMER or MetaCyc_GH9O_3021_MONOMER or MetaCyc_GH9O_3117_MONOMER or MetaCyc_GH9O_4284_MONOMER or MetaCyc_GH9O_4286_MONOMER or MetaCyc_GH9O_4308_MONOMER or MetaCyc_GH9O_5521_MONOMER.
- an epoxyqueuosine34 in tRNA <=> queuosine at position 34 of a tRNA in the intracellular. MNXR49556_i, encoded by MetaCyc_GH9O_5477_MONOMER.
- (6R)-5,10-methenyltetrahydrofolate + ADP + phosphate <=> (6S)-5-formyltetrahydrofolate(2-) + ATP in the intracellular. MNXR2316_i (EC 6.3.3.2), encoded by MetaCyc_GH9O_3805_MONOMER.
- aldehydo-D-xylose <=> D-xylulose in the intracellular. MNXR32942_i (EC 5.3.1.5), encoded by MetaCyc_GH9O_4536_MONOMER.
- H(+) + D-xylulose 5-phosphate(2-) + ADP <=> ATP + D-xylulose in the intracellular. MNXR5372_i (EC 2.7.1.17), encoded by MetaCyc_GH9O_4535_MONOMER.
- H2O + Asn-tRNA(Asn) <=> 2 H(+) + L-asparagine zwitterion + tRNA(Asn) in the intracellular. MNXR62606_i (EC 3.1.1.29), encoded by MetaCyc_GH9O_1441_MONOMER.
- GlcNAc-1,6-anhMurNAc-L-Ala-γ-D-Glu-DAP-D-Ala + H2O <=> N-acetyl-β-D-glucosamine(anhydrous)-N-acetylmuramate + L-alanyl-gamma-D-glutamyl-meso-diaminopimelate-D-alanine in the intracellular. MNXR24228_i (EC 3.5.1.28), encoded by MetaCyc_GH9O_181_MONOMER or MetaCyc_GH9O_502_MONOMER or MetaCyc_GH9O_3511_MONOMER or MetaCyc_GH9O_3713_MONOMER or MetaCyc_GH9O_5480_MONOMER.
- N-acetyl-beta-D-glucosamine + 1,6-anhydro-N-acetyl-beta-muramate <=> N-acetyl-β-D-glucosamine(anhydrous)-N-acetylmuramate + H2O in the intracellular. MNXR63890_i (EC 3.2.1.52), encoded by MetaCyc_GH9O_2310_MONOMER.
- 3-methyladenine + a DNA containing a purinic site <=> a DNA with alkylated adenine + H2O in the intracellular. MNXR24216_i (EC 3.2.2.20), encoded by MetaCyc_GH9O_4515_MONOMER.
- beta-D-glucose 1-phosphate(2-) <=> alpha-D-glucose 1-phosphate(2-) in the intracellular. MNXR37313_i, no gene assigned.
- H(+) + dTDP + alpha-D-FucNAc4-(1->4)-beta-D-ManNAcA-(1->4)-D-GlcNAc-undecaprenyl diphosphate <=> beta-D-ManNAcA-(1->4)-alpha-D-GlcNAc-1-diphospho-ditrans,octacis-undecaprenol + dTDP-4-acetamido-4,6-dideoxy-D-galactose in the intracellular. MNXR61951_i (EC 2.4.1.-), encoded by MetaCyc_GH9O_4862_MONOMER.
- H2O + phosphatidylglycerophosphate (1-octadecenoyl(9Z), 2-palmitoyl) <=> phosphate + 1-18:1-2-16:0-phosphatidylglycerol in the intracellular. MNXR62919_i (EC 3.1.3.27), encoded by MetaCyc_GH9O_1538_MONOMER or MetaCyc_GH9O_3156_MONOMER.
- H(+) + D-hexose 6-phosphate + ADP <=> D-hexose + ATP in the intracellular. ATP:D-hexose 6-phosphotransferase (EC 2.7.1.1), encoded by MetaCyc_GH9O_555_MONOMER.
- D-galacturonate <=> D-tagaturonate in the intracellular. MNXR2850_i (EC 5.3.1.12), encoded by MetaCyc_GH9O_3907_MONOMER.
- (Z)-but-2-ene-1,2,3-tricarboxylate <=> trans-2-methylaconitate in the intracellular. MNXR23552_i, no gene assigned.
- GMP(3-) + N(alpha)-acetyl-L-lysine methyl ester <=> N(epsilon)-(5'-guanylyl)-N(alpha)-acetyl-L-lysine methyl ester + H2O in the intracellular. MNXR63869_i (EC 3.9.1.-), encoded by MetaCyc_GH9O_2314_MONOMER.
- an N-acetyl-β-D-hexosaminide + H2O <=> an N-acetyl-β-D-hexosamine + A in the intracellular. MNXR61712_i (EC 3.2.1.52), encoded by MetaCyc_GH9O_2310_MONOMER.
- H2O + 5-chloro-4-hydroxy-2-oxopentanoate <=> 5-chloro-5-deoxy-D-ribonate in the intracellular. MNXR21669_i (EC 4.2.1.-), encoded by MetaCyc_GH9O_4839_MONOMER.
- H2O + an N-acetyl-D-galactosalaminyl-[glycoprotein] <=> Polysaccharide + N-acetyl-beta-D-galactosamine in the intracellular. MNXR62415_i (EC 3.2.1.52), encoded by MetaCyc_GH9O_2310_MONOMER.
- H2O + beta-D-GlcpNAc-(1->4)-beta-D-GlcpNAc-(1->4)-beta-D-GlcpNAc <=> N-acetyl-D-glucosamine + N,N'-diacetylchitobiose in the intracellular. MNXR62645_i (EC 3.2.1.52), encoded by MetaCyc_GH9O_2310_MONOMER.
- ADP + single-stranded DNA + phosphate <=> a supercoiled duplex DNA + ATP in the intracellular. MNXR63871_i, encoded by MetaCyc_GH9O_2681_MONOMER or MetaCyc_GH9O_4634_MONOMER or MetaCyc_GH9O_4901_MONOMER or MetaCyc_GH9O_5219_MONOMER.
- H(+) + N-acetyl-D-glucosamine 6-phosphate + ADP <=> N-acetyl-beta-D-glucosamine + ATP in the intracellular. MNXR20567_i (EC 2.7.1.59), encoded by MetaCyc_GH9O_2295_MONOMER.
- cleaved repressor LexA <=> repressor LexA in the intracellular. MNXR19906_i (EC 3.4.21.88), encoded by MetaCyc_GH9O_5209_MONOMER.
- H2O + 3-trans,5-cis-tetradecadienoyl-CoA <=> H(+) + CoA + 3-trans,5-cis-tetradecadienoate in the intracellular. MNXR63918_i (EC 3.1.2.-), encoded by MetaCyc_GH9O_3103_MONOMER.
- beta-D-ribopyranose <=> beta-D-ribose in the intracellular. D-ribose pyranase (EC 5.-.-.-, 5.4.99.-, 5.5.1.n1), encoded by MetaCyc_GH9O_4815_MONOMER.
- DNA combined with exogenous DNA to form a recombinational junction <=> resolution of recombinational junction formation of two intact strands in the intracellular. MNXR19655_i (EC 3.1.22.4), encoded by MetaCyc_GH9O_1264_MONOMER.
- a 23S rRNA pseudouridine746 <=> a 23S rRNA uridine746 in the intracellular. MNXR9194_i (EC 5.4.99.29), encoded by MetaCyc_GH9O_3365_MONOMER or MetaCyc_GH9O_5176_MONOMER.
- a 23S rRNA pseudouridine1911/1915/1917 <=> a 23S rRNA uridine1911/1915/1917 in the intracellular. MNXR21744_i (EC 5.4.99.23), encoded by MetaCyc_GH9O_3365_MONOMER or MetaCyc_GH9O_5176_MONOMER.
- trehalose-cis-keto-mono-mycolate + phosphate <=> 6-O-cis-keto-mycolyl-trehalose-6-phosphate + H2O in the intracellular. MNXR24435_i (EC 3.1.3.12), encoded by MetaCyc_GH9O_1227_MONOMER.
- a 23S rRNA pseudouridine2457 <=> a 23S rRNA uridine2457 in the intracellular. MNXR9197_i (EC 5.4.99.20), encoded by MetaCyc_GH9O_3365_MONOMER or MetaCyc_GH9O_5176_MONOMER.
- alpha,alpha'-trehalose 6-mycolate + phosphate <=> 6-O-mycolyl-trehalose-6-phosphate + H2O in the intracellular. MNXR24432_i (EC 3.1.3.12), encoded by MetaCyc_GH9O_1227_MONOMER.
- a 23S rRNA pseudouridine955/2504/2580 <=> a 23S rRNA uridine955/2504/2580 in the intracellular. MNXR21745_i (EC 5.4.99.24), encoded by MetaCyc_GH9O_2335_MONOMER or MetaCyc_GH9O_3365_MONOMER or MetaCyc_GH9O_5176_MONOMER.
- a 23S rRNA pseudouridine2604 <=> a uridine2604 in 23S rRNA in the intracellular. MNXR9198_i (EC 5.4.99.21), encoded by MetaCyc_GH9O_3365_MONOMER or MetaCyc_GH9O_5176_MONOMER.
- trehalose-trans-keto-mono-mycolate + phosphate <=> 6-O-trans-keto-mycolyl-trehalose-6-phosphate + H2O in the intracellular. MNXR24436_i (EC 3.1.3.12), encoded by MetaCyc_GH9O_1227_MONOMER.
- a pseudouridine2605 in 23S rRNA <=> a 23S rRNA uridine2605 in the intracellular. MNXR9199_i (EC 5.4.99.22), encoded by MetaCyc_GH9O_3365_MONOMER or MetaCyc_GH9O_5176_MONOMER.
- trehalose-cis-methoxy-mono-mycolate + phosphate <=> 6-O-cis-methoxy-mycolyl-trehalose-6-phosphate + H2O in the intracellular. MNXR24433_i (EC 3.1.3.12), encoded by MetaCyc_GH9O_1227_MONOMER.
- trehalose-trans-methoxy-mono-mycolate + phosphate <=> 6-O-trans-methoxy-mycolyl-trehalose-6-phosphate + H2O in the intracellular. MNXR24434_i (EC 3.1.3.12), encoded by MetaCyc_GH9O_1227_MONOMER.
- a phosphorylated isocitrate dehydrogenase + ADP <=> an isocitrate dehydrogenase + ATP in the intracellular. MNXR20632_i (EC 2.7.11.5), encoded by MetaCyc_GH9O_5168_MONOMER.
- (S)-4,5-dihydroxypentane-2,3-dione <=> (2S,4S)-2-methyl-2,4-dihydroxydihydrofuran-3-one in the intracellular. MNXR20792_i, no gene assigned.
- H2O + (2S,4S)-2-methyl-2,4-dihydroxydihydrofuran-3-one <=> (2S,4S)-2-methyl-2,3,3,4-tetrahydroxytetrahydrofuran in the intracellular. MNXR20794_i, no gene assigned.
- a cis-Δ3-decenoyl-[acp] <=> a trans-Δ2-decenoyl-[acp] in the intracellular. MNXR20037_i (EC 5.3.3.14), no gene assigned.
- 2-Hydroxy-2,4-pentadienoate <=> (3Z)-2-oxopent-3-enoate in the intracellular. MNXR63002_i, no gene assigned.
- H(+) + 3-isopropenyl-6-oxoheptanoate <=> 7-hydroxy-4-isopropenyl-7-methyloxepan-2-one in the intracellular. MNXR24096_i (EC 1.14.13.105), no gene assigned.
- CMP + H2O <=> cytidine + phosphate in the intracellular. RXN-14026, encoded by MetaCyc_GH9O_3066_MONOMER.
- 2-acylglycerol <=> a monoacylglycerol in the intracellular. MNXR63184_i, no gene assigned.
- H(+) + GMP(3-) + adenosylcobalamin 5'-phosphate <=> adenosylcobinamide-GDP + alpha-ribazole 5'-phosphate(2-) in the intracellular. MNXR11325_i (EC 2.7.8.26), encoded by MetaCyc_GH9O_1086_MONOMER.
- H2O + adenosylcobalamin 5'-phosphate <=> adenosylcobalamin + phosphate in the intracellular. MNXR9339_i (EC 3.1.3.73), encoded by MetaCyc_GH9O_2900_MONOMER.
- 2,3-diketogulonate <=> 2-carboxy-L-xylonolactone in the intracellular. MNXR22398_i, no gene assigned.
- H2O + 2-carboxy-L-xylonolactone <=> H(+) + 2-carboxy-L-threo-pentonate in the intracellular. MNXR22399_i, no gene assigned.
- H(+) + a purine diphosphate + adenosylcobinamide phosphate(1-) <=> a purine triphosphate + adenosylcobinamide in the intracellular. MNXR61609_i (EC 2.7.1.156), encoded by MetaCyc_GH9O_1085_MONOMER.
- cyclic- 3,4-O-oxalyl-L-threonate <=> cyclic-2,3-O-oxalyl-L-threonate in the intracellular. MNXR22400_i, no gene assigned.
- H2O + 2-deoxy-D-glucose 6-phosphate <=> phosphate + 2-deoxy-D-glucose in the intracellular. 2-Deoxy-D-glucose 6-phosphate phosphohydrolase (EC 3.1.3.68), encoded by MetaCyc_GH9O_2015_MONOMER.
- a 3' half-tRNA molecule with a hydroxyl on its 5' end <=> a ligated tRNA in the intracellular. MNXR24190_i (EC 6.5.1.-), encoded by MetaCyc_GH9O_238_MONOMER.
- ferric (2,3-dihydroxybenzoylserine)3 <=> ferric enterobactin + H2O in the intracellular. MNXR24355_i, encoded by MetaCyc_GH9O_2970_MONOMER.
- a tRNA pseudouridine13 <=> a tRNA uridine13 in the intracellular. MNXR9192_i (EC 5.4.99.27), encoded by MetaCyc_GH9O_3677_MONOMER.
- a tRNA pseudouridine32 <=> a tRNA uridine32 in the intracellular. MNXR9193_i (EC 5.4.99.28), encoded by MetaCyc_GH9O_3677_MONOMER.
- 3 H2O + enterobactin <=> 3 H(+) + 3 N-(2,3-dihydroxybenzoyl)-L-serinate in the intracellular. MNXR1900_i, encoded by MetaCyc_GH9O_2970_MONOMER.
- a tRNA pseudouridine55 <=> a tRNA uridine55 in the intracellular. MNXR9190_i (EC 5.4.99.25), encoded by MetaCyc_GH9O_3677_MONOMER.
- AMP + RNase II substrate with no poly-A tail <=> RNase II poly-A substrate mRNA in the intracellular. MNXR24324_i (EC 3.1.13.1), encoded by MetaCyc_GH9O_666_MONOMER or MetaCyc_GH9O_1550_MONOMER or MetaCyc_GH9O_1884_MONOMER or MetaCyc_GH9O_4188_MONOMER.
- a tRNA pseudouridine65 <=> a tRNA uridine65 in the intracellular. MNXR9191_i (EC 5.4.99.26), encoded by MetaCyc_GH9O_3677_MONOMER.
- (S)-4,5-dihydroxypentane-2,3-dione <=> (2R,4S)-2-methyl-2,4-dihydroxydihydrofuran-3-one in the intracellular. MNXR62124_i, no gene assigned.
- H2O + (2R,4S)-2-methyl-2,4-dihydroxydihydrofuran-3-one <=> (2R,4S)-2-methyltetrahydrofuran-2,3,3,4-tetrol in the intracellular. MNXR62125_i, no gene assigned.
- H(+) + ADP + a protein-L-tyrosine phosphate <=> ATP + a [protein]-L-tyrosine in the intracellular. MNXR19561_i (EC 2.7.10.1, 2.7.10.2), encoded by MetaCyc_GH9O_912_MONOMER.
- H2O + a protein-L-tyrosine phosphate <=> a [protein]-L-tyrosine + phosphate in the intracellular. MNXR20666_i (EC 3.1.3.48), encoded by MetaCyc_GH9O_911_MONOMER.
- H(+) + an aminated amine donor + vanillin <=> vanillylamine + a deaminated amine donor in the intracellular. MNXR63637_i (EC 2.6.1.-), encoded by MetaCyc_GH9O_2952_MONOMER.
- ATP + double-stranded DNA <=> a negatively supercoiled DNA + ADP + phosphate in the intracellular. MNXR61838_i (EC 5.99.1.3), encoded by MetaCyc_GH9O_714_MONOMER or MetaCyc_GH9O_4763_MONOMER.
- a negatively supercoiled DNA <=> a relaxed DNA in the intracellular. MNXR20040_i (EC 5.99.1.2), encoded by MetaCyc_GH9O_1529_MONOMER or MetaCyc_GH9O_2042_MONOMER or MetaCyc_GH9O_3954_MONOMER or MetaCyc_GH9O_3962_MONOMER or MetaCyc_GH9O_5336_MONOMER.
- 3-trans,5-cis-tetradecadienoyl-CoA <=> 2-trans,5-cis-tetradecadienoyl-CoA in the intracellular. MNXR63919_i, no gene assigned.
- H2O + 2-trans,5-cis-tetradecadienoyl-CoA <=> 3-hydroxy-5-cis-tetradecenoyl-CoA in the intracellular. MNXR24269_i, no gene assigned.
- H2O + peptidoglycan D-alanyl-DAP crosslink <=> peptidoglycan tetrapeptide, glycan chain 1 + peptidoglycan tetrapeptide, glycan chain 2 in the intracellular. MNXR49853_i (EC 3.4.-.-), encoded by MetaCyc_GH9O_849_MONOMER.
- H2O + 1,6-anhydro-N-acetyl-beta-muramate + ATP <=> H(+) + N-acetyl-beta-muramate 6-phosphate + ADP in the intracellular. ATP:1,6-anhydro-N-acetylmuramate 6-phosphotransferase (EC 2.7.1.170), encoded by MetaCyc_GH9O_1872_MONOMER.
- H2O + xylan <=> alpha-D-xylose in the intracellular. MNXR37949_i (EC 3.2.1.177), encoded by MetaCyc_GH9O_4640_MONOMER.
- glycine + L-tyrosine zwitterion + L-aspartate(1-) + L-lysinium(1+) + L-threonine zwitterion + L-isoleucine zwitterion + L-leucine zwitterion + L-valine zwitterion + L-argininium(1+) + L-asparagine zwitterion + glutamate(1-) + L-glutamine zwitterion + L-proline + L-histidine zwitterion + L-alanine zwitterion + L-serine + L-cysteine zwitterion + L-methionine zwitterion + L-phenylalanine + L-tryptophan zwitterion + AMP + GMP(3-) + CMP + UMP(2-) + dAMP + dGMP(2-) + dCMP(2-) + dTMP + glycogen + ATP => ADP + phosphate + biomass in the biomass. BIOMASS_REACTION, no gene assigned.
- aryl sulfate + phenol <=> aryl sulfate + phenol in the intracellular. Arylsulfate:phenol sulfotransferase (EC 2.8.2.22), encoded by MetaCyc_GH9O_3975_MONOMER.
- ATP + long chain polyphosphate <=> long chain polyphosphate + ADP in the intracellular. MNXR20651_i (EC 2.7.4.1), encoded by MetaCyc_GH9O_441_MONOMER.
- H2O + long chain polyphosphate <=> long chain polyphosphate + phosphate in the intracellular. MNXR20341_i (EC 3.6.1.11), encoded by MetaCyc_GH9O_440_MONOMER.
- polypeptide <=> 2 polypeptide in the intracellular. MNXR19827_i (EC 3.4.11.-, 3.4.11.2, 3.4.21.-), encoded by MetaCyc_GH9O_266_MONOMER or MetaCyc_GH9O_4163_MONOMER or MetaCyc_GH9O_4165_MONOMER or MetaCyc_GH9O_2499_MONOMER.